2702.505 (emmamglass/bacterialvaginosis_interactions): Drug metabolism - cytochrome P450
Organism: Gardnerella vaginalis
4 reactions and 2 genes.
The model file names no subsystems; reactions are grouped by the subsystem or pathway that their identifiers have in BiGG, VMH, KEGG or MetaCyc, so a group may be only a fragment of its pathway.
Identifiers like gvg:HMPREF0421_20841 are KEGG genes, often of other species, which seem to stand in for this genome's matching genes.

1. 2-phenyl-1,3-propanediol monocarbamate:NAD+ oxidoreductase, EC 1.1.1.1
   2-Phenyl-1,3-propanediol monocarbamate + NAD ⇌ 3-Carbamoyl-2-phenylpropionaldehyde + NADH + H+  (cytosol)
   Genes: gvg:HMPREF0421_20841

2. 4-hydroxy-5-phenyltetrahydro-1,3-oxazin-2-one:NAD+ oxidoreductase, EC 1.1.1.1
   4-Hydroxy-5-phenyltetrahydro-1,3-oxazin-2-one + NAD → 5-Phenyl-1,3-oxazinane-2,4-dione + NADH + H+  (cytosol)
   Genes: gvg:HMPREF0421_20841

3. alcophosphamide:NAD+ oxidoreductase, EC 1.1.1.1
   Aldophosphamide + NADH + H+ ⇌ Alcophosphamide + NAD  (cytosol)
   Genes: gvg:HMPREF0421_20841

4. 4-Glutathionyl Cyclophosphamide Hydrolase, EC 2.5.1.18
   GSH + Aldophosphamide ⇌ 4-Glutathionyl cyclophosphamide + H2O  (cytosol)
   Genes: abs:AZOBR_p1130155

Genes: gvg:HMPREF0421_20841, abs:AZOBR_p1130155